Glycine, serine, alanine, and threonine metabolism in Phascolarctobacterium succinatutens YIT 12067
Subsystem of Phascolarctobacterium succinatutens YIT 12067 (petemeng/metagenomics-best-practices), a genome-scale metabolic model of Phascolarctobacterium succinatutens YIT 12067. It holds 5 reactions and 5 genes.
The model file names no subsystems; reactions are grouped by the subsystem or pathway that their identifiers have in BiGG, VMH, KEGG or MetaCyc, so a group may be only a fragment of its pathway.

1. aminopropanol dehydrogenase, EC 1.1.1.75
   ammonioacetone + H+ + NADH -> 1-Aminopropan-2-ol + NAD+  (cytosol)

2. aspartate kinase, irreversible
   L-aspartate + ATP -> 4-Phospho-L-aspartate + ADP  (cytosol)
   Genes: 626939.3.579.peg

3. homoserine dehydrogenase (NADH), EC 1.1.1.3
   L-homoserine + NAD+ <-> L-Aspartate 4-semialdehyde + H+ + NADH  (cytosol)
   Genes: 626939.3.639.peg

4. 3-Phospho-D-glycerateNAD+ 2-oxidoreductase, EC 1.1.1.95
   3-Phospho-D-glycerate + NAD+ <-> 3-phosphonatooxypyruvate(3-) + H+ + NADH  (cytosol)
   Genes: 626939.3.1116.peg or 626939.3.1436.peg

5. Threonine Aldolase, EC 4.1.2.5
   L-threonine <-> Acetaldehyde + Glycine  (cytosol)
   Genes: 626939.3.1557.peg

Genes: 626939.3.579.peg, 626939.3.639.peg, 626939.3.1116.peg, 626939.3.1436.peg, 626939.3.1557.peg